Pathway: Galactose metabolism - Burkholderia pseudomallei 1106a
KEGG pathway bpl00052
Organism: Burkholderia pseudomallei 1106a (Prokaryotes > Bacteria > Betaproteobacteria > Burkholderia)
The steps and any description are KEGG's general ones. This genome's genes are matched to them by orthology.
Only part of this genome's gene assignments is listed here.
Class: Metabolism > Carbohydrate metabolism

## Galactose degradation, Leloir pathway, galactose => alpha-D-glucose-1P (module M00632, partly present)
1) D-Galactose <=> alpha-D-Galactose (R10619, EC 5.1.3.3). Catalysed by aldose 1-epimerase: BURPS1106A_3482.
2) alpha-D-Galactose => alpha-D-Galactose 1-phosphate. Reaction R01092.
3) alpha-D-Galactose 1-phosphate + UDP-glucose <=> UDP-alpha-D-galactose + D-Glucose 1-phosphate. Reaction R00955.
4) UDP-alpha-D-galactose <=> UDP-glucose. UDP-glucose <=> UDP-alpha-D-galactose (R00291, EC 5.1.3.2). Catalysed by UDP-glucose 4-epimerase: galE (BURPS1106A_3124).

## Further reactions
2-Dehydro-3-deoxy-D-galactonate => 2-Dehydro-3-deoxy-6-phospho-D-galactonate. ATP + 2-Dehydro-3-deoxy-D-galactonate <=> ADP + 2-Dehydro-3-deoxy-6-phospho-D-galactonate (R03387, EC 2.7.1.58). Catalysed by 2-dehydro-3-deoxygalactonokinase: dgoK (BURPS1106A_3489).
2-Dehydro-3-deoxy-6-phospho-D-galactonate => D-Glyceraldehyde 3-phosphate. 2-Dehydro-3-deoxy-6-phospho-D-galactonate <=> Pyruvate + D-Glyceraldehyde 3-phosphate (R01064, EC 4.1.2.21). Catalysed by 2-dehydro-3-deoxyphosphogalactonate aldolase: BURPS1106A_3488.
alpha-D-Glucose <=> alpha-D-Glucose 6-phosphate. ATP + alpha-D-Glucose <=> ADP + alpha-D-Glucose 6-phosphate (R01786, EC 2.7.1.2). Catalysed by glucokinase: glk (BURPS1106A_3055).
alpha-D-Galactosyl-(1->3)-1D-myo-inositol <=> D-Galactose + myo-Inositol. alpha-D-Galactosyl-(1->3)-1D-myo-inositol + H2O <=> myo-Inositol + D-Galactose (R01194, EC 3.2.1.22). Catalysed by alpha-galactosidase: rafA (BURPS1106A_A2815).
Raffinose => Sucrose. Raffinose + H2O <=> D-Galactose + Sucrose (R01103, EC 3.2.1.22). Catalysed by alpha-galactosidase: rafA.
Melibiose => D-Galactose + D-Glucose. Melibiose + H2O <=> D-Galactose + D-Glucose (R01101, EC 3.2.1.22). Catalysed by alpha-galactosidase: rafA.
Stachyose => D-Galactose + Raffinose. Stachyose + H2O <=> Raffinose + D-Galactose (R03634, EC 3.2.1.22). Catalysed by alpha-galactosidase: rafA.
D-Gal alpha 1->6D-Gal alpha 1->6D-Glucose => Melibiose + D-Galactose. D-Gal alpha 1->6D-Gal alpha 1->6D-Glucose + H2O <=> D-Galactose + Melibiose (R05549, EC 3.2.1.22). Catalysed by alpha-galactosidase: rafA.
D-Glucose 1-phosphate <=> alpha-D-Glucose 6-phosphate (R00959, EC 5.4.2.2). Catalysed by phosphomannomutase / phosphoglucomutase: BURPS1106A_3119.
3-beta-D-Galactosyl-sn-glycerol <=> Glycerol + D-Galactose. 3-beta-D-Galactosyl-sn-glycerol + H2O <=> D-Galactose + Glycerol (R01104, EC 3.2.1.22). Catalysed by alpha-galactosidase: rafA.
Epimelibiose <=> D-Mannose + D-Galactose. Epimelibiose + H2O <=> D-Mannose + D-Galactose (R01329, EC 3.2.1.22). Catalysed by alpha-galactosidase: rafA.
Melibiitol <=> D-Sorbitol + D-Galactose. Melibiitol + H2O <=> D-Sorbitol + D-Galactose (R02926, EC 3.2.1.22). Catalysed by alpha-galactosidase: rafA.

## Modules complete in this genome
Galactonate degradation, De Ley-Doudoroff pathway, galactonate => glycerate-3P (M00552)
